AGORA2 Mycobacterium abscessus 4S 0303: Thiamine metabolism
Organism: Mycobacterium abscessus 4S 0303
12 reactions and 19 genes.
Reactions are grouped by the subsystem they have in other AGORA2 strains.

reaction | equation | compartment | EC | gene rule | PMID
AHMMPS: 4-amino-5-hydroxymethyl-2-methylpyrimidine synthetase | 5-amino-1-(5-phospho-D-ribosyl)imidazole + H2O → 4-Amino-5-hydroxymethyl-2-methylpyrimidine + glycolaldehyde + 0.5 O2 + phosphate | cytoplasm | - | HJ81_RS03610 | -
HMPK1: hydroxymethylpyrimidine kinase (ATP) | 4-Amino-5-hydroxymethyl-2-methylpyrimidine + ATP → 4-Amino-2-methyl-5-phosphomethylpyrimidine + ADP + H+ | cytoplasm | 2.7.1.49 | HJ81_RS03605 | -
PMPK: phosphomethylpyrimidine kinase | 4-Amino-2-methyl-5-phosphomethylpyrimidine + ATP → 2-Methyl-4-amino-5-hydroxymethylpyrimidine diphosphate + ADP | cytoplasm | 2.7.4.7 | 1001722.3.4013_18.peg | -
TMPPP: thiamine-phosphate diphosphorylase | 2-Methyl-4-amino-5-hydroxymethylpyrimidine diphosphate + 4-Methyl-5-(2-phosphoethyl)-thiazole + H+ → Diphosphate + Thiamin monophosphate | cytoplasm | 2.5.1.3 | HJ81_RS03495 | -
TMPK: thiamine-phosphate kinase | ATP + Thiamin monophosphate → ADP + Thiamine diphosphate | cytoplasm | 2.7.4.16 | HJ81_RS08535 | -
TMPPP_1: Thiamine-phosphate diphosphorylase | 2-Methyl-4-amino-5-hydroxymethylpyrimidine diphosphate + 4-Methyl-5-[2-(phosphonooxy)ethyl]-1,3-thiazole-2-carboxylate + 2 H+ ⇌ CO2 + Diphosphate + Thiamin monophosphate | cytoplasm | - | 1001722.3.4035_5.peg | -
AMPMS2: 4-amino-2-methyl-5-phosphomethylpyrimidine synthetase | 5-amino-1-(5-phospho-D-ribosyl)imidazole + H2O + NAD+ → 4-Amino-2-methyl-5-phosphomethylpyrimidine + 2 Formate + 3 H+ + NADH | cytoplasm | - | - | -
AMPMS3: 4-amino-2-methyl-5-phosphomethylpyrimidine synthetase | 5-amino-1-(5-phospho-D-ribosyl)imidazole + S-Adenosyl-L-methionine → 4-Amino-2-methyl-5-phosphomethylpyrimidine + carbon monoxide + 5-Deoxyadenosine + Formate + 2 H+ + L-methionine | cytoplasm | - | 1001722.3.4012_16.peg | -
GLYO: Glycine oxidase | Glycine + O2 → Hydrogen peroxide + Iminoglycine | cytoplasm | 1.4.3.19 | 1001722.3.4034.peg | -
DXYTST: Thiazole synthase | 1-deoxy-D-xylulose 5-phosphate + Iminoglycine + Thiocarboxy-[ThiS protein] ⇌ 2-[(2R,5Z)-2-Carboxy-4-methylthiazol-5(2H)-ylidene]ethyl phosphate + 2 H2O + H+ + [ThiS protein] | cytoplasm | - | 1001722.3.4032.peg | -
GLYO1: Glycine oxidase | Glycine + H2O + O2 → glyoxylate + Hydrogen peroxide + Ammonium | cytoplasm | 1.4.3.19, 1.4.3.3 | HJ81_RS03500 | -
THZPSN: thiazole phosphate synthesis | ATP + L-cysteine + 1-deoxy-D-xylulose 5-phosphate + L-tyrosine → 4-Hydroxy-benzyl alcohol + 4-Methyl-5-(2-phosphoethyl)-thiazole + L-alanine + AMP + CO2 + H2O + H+ + Diphosphate | cytoplasm | - | (HJ81_RS01370 or HJ81_RS21175 or HJ81_RS08170 or HJ81_RS20535 or HJ81_RS20010 or HJ81_RS21210) and unknown gene and HJ81_RS03510 and HJ81_RS06980 and HJ81_RS03505 and unknown gene | -

Genes: HJ81_RS03610, 1001722.3.4012_16.peg, 1001722.3.4032.peg, 1001722.3.4034.peg, HJ81_RS03500, HJ81_RS03605, 1001722.3.4013_18.peg, HJ81_RS01370, HJ81_RS21175, HJ81_RS08170, HJ81_RS20535, HJ81_RS20010, HJ81_RS21210, HJ81_RS03510, HJ81_RS06980, HJ81_RS03505, HJ81_RS08535, HJ81_RS03495, 1001722.3.4035_5.peg